SRR9219946.asm1 (Gibbons-Lab/2021_microbiome_course_data): genome-scale metabolic model of an organism or community that the file does not name
File SRR9219946.asm1.xml.gz in the GitHub repository Gibbons-Lab/2021_microbiome_course_data.
Description: This model was built with CarveMe version 1.5.1

The model has 3924 reactions, 2167 metabolites and 1581 genes. Metabolites by compartment: cytosol 1249, periplasm 469, extracellular space 449.
The model file names no subsystems; reactions are grouped by the subsystem or pathway that their identifiers have in BiGG, VMH, KEGG or MetaCyc, so a group may be only a fragment of its pathway.

Subsystems (reactions, genes):
- Exchange and demand reactions: 445, 0
- Transport, Inner Membrane: 401, 326
- Transport, Outer Membrane Porin: 283, 12
- Transport: 221, 251
- Alternate Carbon Metabolism: 207, 243
- Glycerophospholipid metabolism: 161, 29
- Cofactor and Prosthetic Group Biosynthesis: 160, 183
- Nucleotide Salvage Pathway: 150, 124
- Fatty Acid Metabolism: 141, 17
- Inorganic Ion Transport and Metabolism: 105, 116
- Transport, Outer Membrane: 87, 28
- PHAs Metabolism: 73, 3
- Transport, extracellular: 63, 74
- Oxidative Phosphorylation: 60, 118
- Arginine and proline metabolism: 58, 56
- Membrane Lipid Metabolism: 57, 22
- Reactions with no subsystem: 55, 49
- Cell Envelope Biosynthesis: 53, 40
- Nucleotide Metabolism: 47, 19
- Amino Acid Metabolism: 44, 20
- Murein Recycling: 38, 46
- Glycolysis / Gluconeogenesis: 32, 60
- Methionine Metabolism: 32, 26
- Purine and Pyrimidine Biosynthesis: 31, 36
- Nitrogen metabolism: 26, 34
- Tyrosine, Tryptophan, and Phenylalanine Metabolism: 25, 36
- Transport, ABC system: 23, 27
- Cofactor and Prosthetic Group Metabolism: 22, 28
- Valine, leucine, and isoleucine metabolism: 21, 29
- Cysteine Metabolism: 20, 38
- Pyruvate metabolism: 20, 41
- Alternate Carbon and Nitrogen source, Amines and Polyamines Metabolism: 20, 13
- Citric Acid Cycle: 19, 40
- Transport, solvent extrusion: 19, 11
- Threonine and Lysine Metabolism: 18, 32
- Glycine and Serine Metabolism: 17, 28
- Folate Metabolism: 17, 22
- Carbohydrates and related molecules: 17, 13
- Amino acids and related molecules: 16, 16
- Pentose phosphate pathway: 15, 26
- Murein Biosynthesis: 15, 19
- Alternate Carbon and Nitrogen source, Dipeptide Metabolism: 14, 2
- Butanoate metabolism: 14, 22
- Starch and sucrose metabolism: 13, 13
- ATP-driven transport: 13, 17
- Histidine metabolism: 13, 14
- 4 hydroxyphenylacetate catabolism: 11, 9
- Energy Production and Conversion: 11, 9
- Valine, leucine and isoleucine degradation: 11, 16
- Purine metabolism: 11, 10
- Lysine metabolism: 11, 11
- Xenobiotic tolerance: 11, 6
- Aromatic Compounds Degradation, Toluene Pathway: 10, 1
- Carbohydrate Metabolism: 10, 8
- Alanine and Aspartate Metabolism: 10, 19
- Alternate Carbon and Nitrogen source, D Amino acids Metabolism: 9, 2
- Pyrimidine metabolism: 9, 7
- Iron uptake and metabolism: 9, 9
- Glutamate metabolism: 9, 20
- Fructose and mannose metabolism: 8, 13
- Methylglyoxal Metabolism: 8, 17
- Lipid Metabolism: 8, 7
- Phenylalanine, tyrosine and tryptophan biosynthesis: 8, 8
- Glycine, serine and threonine metabolism: 8, 14
- Aromatic Compound degradation: 8, 7
- Phosphate and sulfur: 8, 3
- Anaplerotic Reactions: 8, 11
- Metabolite Repair: 8, 2
- Central Metabolism: 7, 12
- Lysine biosynthesis: 7, 5
- Lipids: 7, 11
- Fatty Acid Degradation: 7, 10
- Vitamins and Cofactor Biosynthesis: 7, 6
- Nucleotides: 7, 7
- Secondary transporters: 7, 10
- Energy Metabolism: 7, 15
- Fatty acid activation: 7, 7
- Glyoxylate Metabolism: 6, 11
- Heavy Metal Tolerance: 6, 3
- Terpenoid backbone biosynthesis: 6, 4
- Polyprenyl Metabolism: 6, 4
- Nucleotides and nucleic acids: 5, 5
- Propanoate metabolism: 5, 4
- Redox Metabolism: 5, 9
- Alternate Carbon and Nitrogen source, Nucleotide Metabolism: 5, 2
- PEP-dependent transporter: 5, 12
- Membrane bioenergetics: 5, 15
- Glyoxylate and dicarboxylate metabolism: 5, 11
- Folate biosynthesis: 5, 6
- NAD Metabolism: 5, 6
- Glycolysis: 4, 3
- Aromatic Acid Breakdown: 4, 8
- Selenoamino acid metabolism: 4, 6
- TCA cycle: 4, 7
- Sulfur metabolism: 4, 5
- Pyrimidine catabolism: 4, 3
- Fatty acid synthesis: 4, 7
- Xylan Metabolism: 4, 1
- penicillin breakdown: 3, 4
- Riboflavin metabolism: 3, 7
- Phosphonate and phosphinate metabolism: 3, 1
- Purine metabolism (De novo): 3, 4
- Glycerolipid metabolism: 3, 11
- Tryptophan metabolism: 3, 9
- Vitamin B12 and protoheme metabolism: 3, 2
- Nicotinate and nicotinamide metabolism: 3, 2
- Cell Envelope Biosynthesis, Cellulose Metabolism: 3, 5
- Lysine degradation: 3, 4
- Galactose metabolism: 3, 2
- One carbon pool by folate: 3, 5
- Oxidoreduction of electron transfer metabolites: 3, 5
- Alternate Carbon source: 3, 5
- Glutathione metabolism: 3, 4
- Respiratory chain: 3, 11
- Inorganic polyphosphates metabolism: 3, 2
- Channel-type facilitator: 3, 10
- Cell Wall/Membrane/Envelope Metabolism: 3, 3
- Alternate Carbon: 2, 2
- Pantothenate and CoA biosynthesis: 2, 2
- Ubiquinone and other terpenoid-quinone biosynthesis: 2, 2
- Thiamine metabolism: 2, 2
- Coenzymes and prosthetic groups: 2, 2
- Stickland Reaction: 2, 2
- beta-Alanine metabolism: 2, 2
- Alternate Carbon and Nitrogen source, Ectoine Metabolism: 2, 2
- ROS Detoxification: 2, 4
- Glycerolipid Synthesis: 2, 2
- Other Amino Acid Metabolism: 2, 3
- Sulfite metabolism: 2, 4
- Putative Transporters: 2, 2
- Glucan Metabolism: 2, 1
- Tyrosine metabolism: 2, 2
- Transport of unknown mechanism: 2, 1
- Mannitol Metabolism: 2, 1
- Nitrite metabolism: 2, 2
- Biomass and maintenance functions: 2, 2
- Gluconeogenesis: 2, 4
- Phenylalanine metabolism: 2, 1
- Vitamin B6 metabolism: 2, 3
- Aminosugar metabolism: 2, 4
- Alanine, aspartate and glutamate metabolism: 1, 2
- Aromatic Compounds Degradation, B Ketoadipate pathway: 1, 2
- Benzoate degradation: 1, 2
- Urea cycle and metabolism of amino groups: 1, 2
- Cofactor and Prosthetic Group Biosynthesis, Thiamine Metabolism: 1, 0
- PHB byosynthesis: 1, 1
- Aminosugars metabolism: 1, 1
- Amino acid metabolism: Valine, Leucine and Isoleucine biosynthesis: 1, 3
- Alternate Carbon, Butanediol Metabolism: 1, 2
- Vitamins & Cofactor Biosynthesis: 1, 0
- IMP Biosynthesis: 1, 2
- Ubiquinone Biosynthesis: 1, 1
- Cofactor and Prosthetic Group Biosynthesis, Pantothenate and CoA Biosynthesis: 1, 1
- Urea cycle/amino group metabolism: 1, 1
- ARG transport: 1, 1
- Carbon metabolism: 1, 2
- UTP/CTP de novo Synthesis: 1, 1
- Alternate Carbon, Ascorbate and Aldarate Metabolism: 1, 1
- Methionine Salvage: 1, 0
- Methane metabolism: 1, 10
- Photosynthesis: 1, 2
- Cholesterol metabolism: 1, 3
- Calvin cycle/Pentose phosphate pathway: 1, 1
- Hydrogen production: 1, 2
- Phenylacetyl-CoA pathway: 1, 1
- Teichoic acid biosynthesis: 1, 1
- Citrate cycle (TCA cycle): 1, 1
- Fatty acid elongation: 1, 8
- Laminarine Metabolism: 1, 1
- Membrane Metabolism: 1, 4
- Cofactor and Prosthetic Group Biosynthesis, Terpenoid backbone biosynthesis: 1, 1
- Inositol phosphate metabolism: 1, 1
- 1 2 Propanediol Catabolism: 1, 2
- Inositol Metabolism: 1, 1
- Cofactor biosynthesis: Folate biosynthesis: 1, 1
- Other: 1, 0
- NO3 transport: 1, 2
- Porphyrin and chlorophyll metabolism: 1, 1
- Aromatic Compounds Degradation, Phenylacetyl CoA Catabolom: 1, 0
- Pyruvate metabolism/TCA Reactions: 1, 1
- Glyoxylate Biosynthesis: 1, 0
- Aromatic Compounds Degradation, Homogentisate pathway: 1, 0
- Phosphonate and phosphate metabolism: 1, 2
- CoA Biosynthesis: 1, 1
- Amino acid metabolism: Proline and Arginine metabolism: 1, 0
- Translation: 1, 2
- Raffinose Metabolism: 1, 1
- siderophore biosynthesis: 1, 1
- superoxide radicals degradation: 1, 1
- FUM transport: 1, 1
- Sulfur Cysteine and methionine metabolism: 1, 1
- UREA CYCLE: 1, 1

Biomass reaction Biomass reaction: 0.000223 10-Formyltetrahydrofolate + 0.513689 L-Alanine + 0.000223 S-Adenosyl-L-methionine + 0.295792 L-Arginine + 0.241055 L-Asparagine + 0.241055 L-Aspartate + 54.1248 ATP + 0.005205 Calcium + 0.005205 Chloride + 0.000576 Coenzyme A + 0.0001 Co2+ + 0.133508 CTP + 0.000709 Copper + 0.09158 L-Cysteine + 0.026166 DATP + 0.027017 DCTP + 0.027017 DGTP + 0.026166 DTTP + 0.000223 Flavin adenine dinucleotide oxidized + 0.006715 Fe2+ + 0.007808 Iron (Fe3+) + 0.26316 L-Glutamine + 0.26316 L-Glutamate + 0.612638 Glycine + 0.215096 GTP + 48.6015 H2O + 0.094738 L-Histidine + 0.290529 L-Isoleucine + 0.195193 Potassium + 0.450531 L-Leucine + 0.343161 L-Lysine + 0.153686 L-Methionine + 0.008675 Magnesium + 0.000223 5,10-Methylenetetrahydrofolate + 0.000691 Manganese + 0.0001 Menaquinol 8 + 0.001831 Nicotinamide adenine dinucleotide + 0.000447 Nicotinamide adenine dinucleotide phosphate + 0.185265 L-Phenylalanine + 0.221055 L-Proline + 0.000223 Pyridoxal 5'-phosphate + 0.000223 Riboflavin C17H20N4O6 + 0.215792 L-Serine + 0.004338 Sulfate + 0.000223 5,6,7,8-Tetrahydrofolate + 0.000223 Thiamine diphosphate + 0.253687 L-Threonine + 0.056843 L-Tryptophan + 0.137896 L-Tyrosine + 0.1 Undecaprenyl-diphospho-N-acetylmuramoyl-(N-acetylglucosamine)-L-ala-D-glu-meso-2,6-diaminopimeloyl-D-ala-D-ala + 0.144104 UTP + 0.423162 L-Valine + 0.000341 Zinc => 53.95 ADP + 53.95 H+ + 53.9457 Phosphate + 0.773903 Diphosphate